Clostridium_sp_M62 (aitorres2/Analysis-of-Metabolic-Interactions-in-a-Synthetic-Consortium-Including-Butyrogenic-Gut-Microbes): guanosine nucleotides degradation III
Organism: an organism or community that the file does not name
13 reactions and 2 genes.

reaction | equation | compartment | EC | gene rule | PMID
Adenosine:phosphate alpha-D-ribosyltransferase | Phosphate + Adenosine ⇌ Adenine + Ribose 1-phosphate | cytosol | 2.4.2.1 | contig_4_197010_196321 | -
Deoxyadenosine:orthophosphate ribosyltransferase | Phosphate + Deoxyadenosine ⇌ Adenine + deoxyribose-1-phosphate | cytosol | 2.4.2.1 | contig_4_197010_196321 | -
Deoxyguanosine:orthophosphate ribosyltransferase | Phosphate + Deoxyguanosine ⇌ Guanine + deoxyribose-1-phosphate | cytosol | 2.4.2.1 | contig_4_197010_196321 | -
guanosine:phosphate alpha-D-ribosyltransferase | Phosphate + Guanosine ⇌ Ribose 1-phosphate + Guanine | cytosol | 2.4.2.1 | contig_4_197010_196321 | -
inosine:phosphate alpha-D-ribosyltransferase | Phosphate + Inosine ⇌ Ribose 1-phosphate + HYXN | cytosol | 2.4.2.1 | contig_4_197010_196321 | -
hypoxanthine:NAD+ oxidoreductase | H2O + NAD + HYXN ⇌ H+ + NADH + XAN | cytosol | 1.17.1.4, 1.1.1.204 | contig_37_4986_2758 | -
xanthine:NAD+ oxidoreductase | H2O + NAD + XAN ⇌ H+ + NADH + Urate | cytosol | 1.17.1.4, 1.1.1.204 | contig_37_4986_2758 | -
Deoxyinosine:orthophosphate ribosyltransferase | Phosphate + Deoxyinosine ⇌ HYXN + deoxyribose-1-phosphate | cytosol | 2.4.2.1 | contig_4_197010_196321 | -
deoxyuridine:orthophosphate 2-deoxy-D-ribosyltransferase | Phosphate + Deoxyuridine ⇌ Uracil + deoxyribose-1-phosphate | cytosol | 2.4.2.1 | contig_4_197010_196321 | -
purine-nucleoside:phosphate ribosyltransferase | Phosphate + Nebularine ⇌ Ribose 1-phosphate + Purine | cytosol | 2.4.2.1 | contig_4_197010_196321 | -
N-Ribosylnicotinamide:orthophosphate ribosyltransferase | Phosphate + N-Ribosylnicotinamide → H+ + Ribose 1-phosphate + Nicotinamide | cytosol | 2.4.2.1 | contig_4_197010_196321 | -
Nicotinate D-ribonucleoside:orthophosphate ribosyltransferase | Phosphate + Nicotinate D-ribonucleoside → H+ + Ribose 1-phosphate + Niacin | cytosol | 2.4.2.1 | contig_4_197010_196321 | -
Xanthosine:orthophosphate ribosyltransferase | Phosphate + Xanthosine → Ribose 1-phosphate + XAN | cytosol | 2.4.2.1 | contig_4_197010_196321 | -